29332.0 (lanl/friendlyNets): Pentose phosphate pathway
Organism: Domibacillus aminovorans
16 reactions and 31 genes.
The model file names no subsystems; reactions are grouped by the subsystem or pathway that their identifiers have in BiGG, VMH, KEGG or MetaCyc, so a group may be only a fragment of its pathway.

1. ATP:D-ribose 5-phosphotransferase (rxn00772_c0), EC 2.7.1.15
   ATP + D-Ribose => ADP + H+ + ribose-5-phosphate  (cytosol)
   Genes: WP_018395264.1 or WP_018395327.1

2. D-ribose-5-phosphate aldose-ketose-isomerase (rxn00777_c0), EC 5.3.1.6
   ribose-5-phosphate <=> D-Ribulose5-phosphate  (cytosol)
   Genes: WP_018395809.1 or WP_018394957.1 or WP_026221544.1

3. D-Ribulose-5-phosphate 3-epimerase (rxn01116_c0), EC 5.1.3.1
   D-Ribulose5-phosphate <=> D-Xylulose5-phosphate  (cytosol)
   Genes: WP_018395804.1

4. Sedoheptulose-7-phosphate:D-glyceraldehyde-3-phosphate glycolaldehyde transferase (rxn01200_c0), EC 2.2.1.1
   Glyceraldehyde3-phosphate + Sedoheptulose7-phosphate <=> ribose-5-phosphate + D-Xylulose5-phosphate  (cytosol)
   Genes: WP_063975171.1 or WP_018392795.1 or WP_018395807.1 or WP_063975172.1

5. ATP:D-ribose-5-phosphate diphosphotransferase (rxn00770_c0), EC 2.7.6.1
   ATP + ribose-5-phosphate <=> AMP + H+ + PRPP  (cytosol)
   Genes: WP_018395098.1

6. D-Ribose 1,5-phosphomutase (rxn00778_c0), EC 5.4.2.2, 5.4.2.7
   Ribose 1-phosphate <=> ribose-5-phosphate  (cytosol)
   Genes: WP_026221687.1

7. D-arabino-hex-3-ulose-6-phosphate formaldehyde-lyase (D-ribulose-5-phosphate-forming) (rxn03643_c0), EC 4.1.2.43
   Formaldehyde + D-Ribulose5-phosphate <=> D-arabino-6-Phospho-hex-3-ulose  (cytosol)
   Genes: WP_018393632.1 or WP_232454554.1 or WP_232454555.1 or WP_018393635.1 or WP_063974872.1 or WP_198297607.1

8. 6-Phospho-D-glucono-1,5-lactone lactonohydrolase (rxn01476_c0), EC 3.1.1.31
   6-phospho-D-glucono-1-5-lactone + H2O => H+ + 6-Phospho-D-gluconate  (cytosol)
   Genes: WP_018395413.1 or WP_018394968.1

9. 6-Phospho-D-gluconate:NADP+ 2-oxidoreductase (decarboxylating) (rxn01115_c0), EC 1.1.1.351, 1.1.1.44
   NADP + 6-Phospho-D-gluconate => NADPH + CO2 + D-Ribulose5-phosphate  (cytosol)
   Genes: WP_018394822.1 or WP_018393854.1 or WP_018395812.1

10. 2-Deoxy-D-ribose 1-phosphate 1,5-phosphomutase (rxn01986_c0), EC 5.4.2.7
   deoxyribose-1-phosphate <=> deoxyribose-5-phosphate  (cytosol)
   Genes: WP_026221687.1

11. 2-deoxy-D-ribose-5-phosphate acetaldehyde-lyase (D-glyceraldehyde-3-phosphate-forming) (rxn00784_c0), EC 4.1.2.4
   deoxyribose-5-phosphate <=> Acetaldehyde + Glyceraldehyde3-phosphate  (cytosol)
   Genes: WP_063975015.1

12. sedoheptulose-7-phosphate:D-glyceraldehyde-3-phosphate glyceronetransferase (rxn01333_c0), EC 2.2.1.2
   Sedoheptulose7-phosphate + Glyceraldehyde3-phosphate <=> D-fructose-6-phosphate + D-Erythrose4-phosphate  (cytosol)
   Genes: WP_018394875.1 or WP_063975006.1

13. Deoxyribokinase (rxn01987_c0), EC 2.7.1.15
   ADP + H+ + deoxyribose-5-phosphate <=> Thyminose + ATP  (cytosol)
   Genes: WP_018395264.1 or WP_018395327.1

14. D-Gluconate:(acceptor) 2-oxidoreductase (rxn01279_c0), EC 1.1.99.3
   FAD + H+ + GLCN <=> 2-Dehydro-D-gluconate + FADH2  (cytosol)
   Genes: WP_018393376.1 or WP_018393375.1

15. ATP:D-Gluconate 6-phosphotransferase (rxn01275_c0), EC 2.7.1.12
   ATP + GLCN => ADP + H+ + 6-Phospho-D-gluconate  (cytosol)
   Genes: WP_063974254.1 or WP_063975123.1 or WP_018395020.1

16. 2-dehydro-3-deoxy-D-gluconate D-glyceraldehyde-lyase (pyruvate-forming) (rxn15750_c0), EC 4.1.2.-, 4.1.2.51
   2-keto-3-deoxygluconate => Pyruvate + D-Glyceraldehyde  (cytosol)

Genes: WP_018395809.1, WP_018394957.1, WP_026221544.1, WP_018395264.1, WP_018395327.1, WP_018395804.1, WP_018393632.1, WP_232454554.1, WP_232454555.1, WP_018393635.1, WP_063974872.1, WP_198297607.1, WP_018395413.1, WP_018394968.1, WP_018394875.1, WP_063975006.1, WP_026221687.1, WP_063975015.1, WP_018395098.1, WP_018394822.1, WP_018393854.1, WP_018395812.1, WP_018393376.1, WP_018393375.1, WP_063975171.1, WP_018392795.1, WP_018395807.1, WP_063975172.1, WP_063974254.1, WP_063975123.1, WP_018395020.1